Selenocompound metabolism in Roseiflexus castenholzii (strain DSM 13941 / HLO8)
Subsystem of Path2Models BMID000000141370, a genome-scale metabolic model of Roseiflexus castenholzii (strain DSM 13941 / HLO8). It holds 11 reactions and 11 genes.
The model assigns no subsystems; reactions are grouped by the KEGG pathway of their KEGG reaction, so a group may be only a fragment of its pathway. Arrows are two-way because the pipeline did not curate directions.

- 2 H(+) + 3 H2O + 3 NADP(+) + hydrogen selenide ⇌ 5 H(+) + selenous acid + 3 NADPH in the intracellular. Hydrogen selenide:NADP+ oxidoreductase (EC 1.8.1.2, 1.8.1.9), encoded by Rcas_0680.
- H(+) + L-alanine zwitterion + an oxidized electron acceptor + hydrogen selenide ⇌ AH2 + L-selenocysteine zwitterion in the intracellular. L-selenocysteine selenide-lyase (L-alanine-forming) (EC 4.4.1.16), encoded by Rcas_0306 or MetaCyc_GH89_312_MONOMER.
- H(+) + O-phosphonato-L-homoserine(2-) + L-selenocysteine zwitterion ⇌ H(+) + L-selenocystathionine + phosphate in the intracellular. O-phosphorylhomoserine:selenocysteine Se-(3-amino-3-carboxypropyl)transferase (EC 2.5.1.-, 2.5.1.48), encoded by Rcas_0823 or Rcas_3473.
- H(+) + L-selenocystathionine + succinate(2-) ⇌ L-selenocysteine zwitterion + O-succinyl-L-homoserinate(1-) in the intracellular. O4-succinyl-L-homoserine:L-selenocysteine Se-(3-amino-3-carboxypropyl)transferase (EC 2.5.1.48), encoded by Rcas_0823 or Rcas_3473.
- 2 H(+) + NH4(+) + pyruvate + selenohomocysteine ⇌ 2 H(+) + L-selenocystathionine + H2O in the intracellular. Selenocystathionine L-homocysteine-lyase (deaminating) (EC 4.4.1.8), encoded by Rcas_0299.
- 2 H(+) + selenic acid + ATP ⇌ 2 H(+) + diphosphate(3-) + adenosine 5'-phosphoselenate in the intracellular. ATP:selenate adenylyltransferase (EC 2.7.7.4), encoded by Rcas_4308.
- diphosphate(3-) + AMP + Sem-tRNA(Met) ⇌ L-selenomethionine + ATP + tRNA(Met) in the intracellular. Selenomethionine:tRNAMet ligase (AMP-forming) (EC 6.1.1.10), encoded by Rcas_3011.
- NH4(+) + 2-oxobutanoate + methylselenol ⇌ L-selenomethionine + H2O in the intracellular. Selenomethionine methanethiol-lyase (deaminating) (EC 4.4.1.1, 4.4.1.11), encoded by Rcas_3672.
- 5 H(+) + L-selenomethionine + tetrahydropteroyltri-L-glutamate(4-) ⇌ 5 H(+) + selenohomocysteine + 5-methyltetrahydropteroyltri-L-glutamate(4-) in the intracellular. 5-methyltetrahydropteroyltri-L-glutamate:L-selenohomocysteine Se-methyltransferase (EC 2.1.1.13, 2.1.1.14), encoded by Rcas_2758 or Rcas_3878.
- H2O + Se-methyl-L-selenocysteine zwitterion ⇌ NH4(+) + pyruvate + methylselenol in the intracellular. Se-methyl-L-selenocysteine methaneselenol-lyase (deaminating; pyruvate-forming) (EC 4.4.1.16), encoded by Rcas_0306.
- 2 H2O + 2 NADP(+) + methylselenol ⇌ 2 H(+) + Methylselenic acid + 2 NADPH in the intracellular. methaneselenol:NADP+ oxidoreductase (EC 1.8.1.9), encoded by Rcas_0680.

Genes: Rcas_0680, Rcas_3672, Rcas_3011, Rcas_0823, Rcas_3473, Rcas_0306, MetaCyc_GH89_312_MONOMER, Rcas_4308, Rcas_0299, Rcas_2758, Rcas_3878